One subsystem of 1316412.3 (emmamglass/PATHGENN), a genome-scale metabolic model of Streptococcus sp. HSISS3: 17 reactions and 12 genes.
The model file names no subsystems; reactions are grouped by the subsystem or pathway that their identifiers have in BiGG, VMH, KEGG or MetaCyc, so a group may be only a fragment of its pathway.
Gene identifiers with a prefix, such as stj:SALIVA_0886, appear to be sequence matches in KEGG and can belong to other species.

- 3-Isopropylmalate + NAD <=> 2-isopropyl-3-oxosuccinate + NADH + H+ in the cytosol. (2R,3S)-3-isopropylmalate:NAD+ oxidoreductase (EC 1.1.1.85), encoded by stj:SALIVA_0886.
- NADP + 2,3-Dihydroxy-isovalerate <=> NADPH + H+ + 2-Oxo-3-hydroxyisovalerate in the cytosol. (R)-2,3-Dihydroxy-3-methylbutanoate:NADP+ oxidoreductase (EC 1.1.1.86), encoded by smu:SMU_233.
- (2S)-2-hydroxy-2-methyl-3-oxobutanoate <=> 2-Oxo-3-hydroxyisovalerate in the cytosol. (S)-2-Acetolactate methylmutase (EC 1.1.1.86, 5.4.99.3), encoded by smu:SMU_233.
- 2,3-Dihydroxy-3-methylvalerate + NADP <=> NADPH + H+ + (R)-3-Hydroxy-3-methyl-2-oxopentanoate in the cytosol. (R)-2,3-Dihydroxy-3-methylpentanoate:NADP+ oxidoreductase (EC 1.1.1.86), encoded by smu:SMU_233.
- 2-Aceto-2-hydroxybutanoate <=> (R)-3-Hydroxy-3-methyl-2-oxopentanoate in the cytosol. (S)-2-Aceto-2-hydroxybutanoate:NADP+ oxidoreductase (isomerizing) (EC 1.1.1.86, 5.4.99.3), encoded by smu:SMU_233.
- D-Citramalate <=> H2O + Citraconate in the cytosol. (R)-2-Methylmalate Hydro-Lyase (EC 4.2.1.35), encoded by ste:STER_1168 or stc:str1200.
- Citraconate + H2O <=> D-erythro-3-Methylmalate in the cytosol. 2-methylmaleate hydratase, encoded by ste:STER_1168 or stc:str1200.
- D-erythro-3-Methylmalate + NAD => CO2 + NADH + 2-Oxobutyrate in the cytosol. (2R,3S)-3-methylmalate:NAD+ oxidoreductase (EC 1.1.1.85), encoded by stj:SALIVA_0886.
- Pyruvate + H+ + 2-Oxobutyrate <=> CO2 + 2-Aceto-2-hydroxybutanoate in the cytosol. Acetolactate Synthase (EC 2.2.1.6), encoded by strs:SSAL8618_05735 or stj:SALIVA_1941 or ssah:HSISS4_01774.
- 3-Isopropylmalate <=> H2O + 2-Isopropylmaleate in the cytosol. Isopropylmalate Isomerase (EC 4.2.1.33), encoded by ste:STER_1168 or stc:str1200.
- 2-Isopropylmalate <=> 2-Isopropylmaleate + H2O in the cytosol. Isopropylmalate Isomerase (EC 4.2.1.33), encoded by ste:STER_1168 or stc:str1200.
- 2 Pyruvate + H+ => CO2 + (2S)-2-hydroxy-2-methyl-3-oxobutanoate in the cytosol. (S)-2-acetolactate pyruvate-lyase (carboxylating) (EC 2.2.1.6, 4.1.3.18), encoded by strs:SSAL8618_05735 or stj:SALIVA_1941 or ssah:HSISS4_01774.
- NADPH + H+ + (2S)-2-hydroxy-2-methyl-3-oxobutanoate <=> (2R)-2,3-dihydroxy-3-methylbutanoate + NADP in the cytosol. (R)-2,3-Dihydroxy-3-methylbutanoate:NADP+ oxidoreductase (isomerizing) (EC 1.1.1.86), encoded by smu:SMU_233.
- (2R)-2,3-dihydroxy-3-methylbutanoate => H2O + 3-Methyl-2-oxobutanoate in the cytosol. (R)-2,3-Dihydroxy-3-methylbutanoate hydro-lyase (EC 4.2.1.9), encoded by stj:SALIVA_1668 or ssr:SALIVB_2012.
- 3-Methyl-2-oxobutanoate + H2O + Acetyl-CoA => 2-Isopropylmalate + CoA + H+ in the cytosol. 2-Isopropylmalate Synthase (EC 2.3.3.13, 4.1.3.12), encoded by stc:str1203.
- Pyruvate + L-Valine <=> L-Alanine + 3-Methyl-2-oxobutanoate in the cytosol. Valine--Pyruvate Aminotransferase (EC 2.6.1.66), encoded by strs:SSAL8618_08400 or lrn:CMV25_06685.
- 2,3-Dihydroxy-3-methylvalerate => H2O + 3MOP in the cytosol. Dihydroxy-Acid Dehydratase (EC 4.2.1.9), encoded by stj:SALIVA_1668 or ssr:SALIVB_2012.

Genes: stj:SALIVA_0886, stc:str1203, smu:SMU_233, ste:STER_1168, stc:str1200, strs:SSAL8618_05735, stj:SALIVA_1941, ssah:HSISS4_01774, stj:SALIVA_1668, ssr:SALIVB_2012, strs:SSAL8618_08400, lrn:CMV25_06685

Subsystem: Valine, leucine and isoleucine biosynthesis